1759399.3 (emmamglass/Bacterial_Pathogens_GENRE_Database): Sulfur metabolism
Organism: Streptococcus sp. A12
3 reactions and 5 genes.
The model file names no subsystems; reactions are grouped by the subsystem or pathway that their identifiers have in BiGG, VMH, KEGG or MetaCyc, so a group may be only a fragment of its pathway.
The model names genes by KEGG entries, such as ocn:CUC15_14970. These are probably homologs, not this organism's own genes.

1. alkanesulfonate, reduced-FMN:oxygen oxidoreductase, EC 1.14.14.5
   Alkanesulfonate + O2 + FMNH2 <-> FMN + Sulfite + RCHO + H2O  (cytosol)
   Genes: ocn:CUC15_14970

2. thiosulfate:cyanide sulfurtranserase, EC 2.8.1.1
   HCN + H2S2O3 <-> Thiocyanate + H+ + Sulfite  (cytosol)
   Genes: frc:KX01_414

3. 3'-Phospho-5'-Adenylyl Sulfate 3'-Phosphohydrolase, EC 3.1.3.7
   H2O + 3-phosphoadenylylsulfate -> Phosphate + APS  (cytosol)
   Genes: roc:HF520_08895 or stra:ATM98_01960 or sns:VC03_05230

Genes: ocn:CUC15_14970, roc:HF520_08895, stra:ATM98_01960, sns:VC03_05230, frc:KX01_414